Coprococcus_catus_GD_7_kbase_refined (hzauzqy/Exogenous-Nutrients), a genome-scale metabolic model of Pseudocoprococcus catus: subsystems with one or two reactions

Benzoate degradation
1. 3-oxoadipate CoA-transferase (3OADPCOAT), EC 2.8.3.6
   3-Oxoadipate + Succinyl-CoA → 3-Oxoadipyl-CoA + Succinate  (cytosol)
   Genes: Coprococcus_catus_GD7.fna_assembly.RAST.CDS.3402 or Coprococcus_catus_GD7.fna_assembly.RAST.CDS.1541
2. 4-carboxymuconolactone decarboxylase (CMLDC), EC 4.1.1.44
   2-Carboxy-2,5-dihydro-5-oxofuran-2-acetate + H+ → 5-Oxo-4,5-dihydrofuran-2-acetate + CO2  (cytosol)
   Genes: Coprococcus_catus_GD7.fna_assembly.RAST.CDS.1001 or Coprococcus_catus_GD7.fna_assembly.RAST.CDS.998 or Coprococcus_catus_GD7.fna_assembly.RAST.CDS.947 or Coprococcus_catus_GD7.fna_assembly.RAST.CDS.999

Ascorbate and aldarate metabolism
1. L-ascorbate 6-phosphate lactonase (ASCBPL), EC 3.1.1, 3.1.1.-
   L-ascorbate-6-phosphate + H2O → 3-keto-L-gulonate-6-phosphate + H+  (cytosol)
   Genes: Coprococcus_catus_GD7.fna_assembly.RAST.CDS.350

Fructose and mannose metabolism
1. D-Fructose 1-Phosphate D-Glyceraldehyde-3-Phosphate-Lyase (FBA2), EC 4.1.2.13
   D-Fructose 1-phosphate ⇌ Dihydroxyacetone phosphate + D-Glyceraldehyde  (cytosol)
   Genes: Coprococcus_catus_GD7.fna_assembly.RAST.CDS.1357 or Coprococcus_catus_GD7.fna_assembly.RAST.CDS.1293
2. mannitol-1-phosphate 5-dehydrogenase (M1PD), EC 1.1.1.17
   D-Mannitol 1-phosphate + NAD+ ⇌ D-Fructose 6-phosphate + H+ + NADH  (cytosol)

Nucleotide sugar metabolism
1. Glucose-1-Phosphate Thymidylyltransferase (G1PTT), EC 2.7.7.24
   dTTP + D-Glucose 1-phosphate + H+ → dTDP-glucose(2-) + Diphosphate  (cytosol)
   Genes: Coprococcus_catus_GD7.fna_assembly.RAST.CDS.404
2. DTDPglucose 4, 6-Dehydratase (TDPGDH), EC 4.2.1.46
   dTDP-glucose(2-) → dTDP-4-dehydro-6-deoxy-alpha-D-glucose(2-) + H2O  (cytosol)
   Genes: Coprococcus_catus_GD7.fna_assembly.RAST.CDS.760 or Coprococcus_catus_GD7.fna_assembly.RAST.CDS.405

Tetrahydrobiopterin metabolism
1. GTP Cyclohydrolase I (GTPCI), EC 3.5.4.16
   GTP + H2O → 7,8-dihydroneopterin 3-triphosphate(4-) + Formate + H+  (cytosol)
   Genes: Coprococcus_catus_GD7.fna_assembly.RAST.CDS.2045

Miscellaneous
1. Carboxylic Acid Dissociation (H2CO3D)
   CO2 + H2O ⇌ H+ + Bicarbonate  (cytosol)
   Genes: Coprococcus_catus_GD7.fna_assembly.RAST.CDS.642

Nitrogen metabolism
1. NADH:hydroxylamine oxidoreductase (HAMNOR)
   H2O + NAD+ + Ammonium ⇌ 2 H+ + Hydroxylamine + NADH  (cytosol)
   Genes: Coprococcus_catus_GD7.fna_assembly.RAST.CDS.810

Biosynthesis of siderophore group nonribosomal peptides
1. isochorismatase (ICHORT), EC 3.3.2.1
   H2O + Isochorismate → 2,3-Dihydro-2,3-dihydroxybenzoate + Pyruvate  (cytosol)
   Genes: Coprococcus_catus_GD7.fna_assembly.RAST.CDS.519

Squalene and cholesterol synthesis
1. Isopentenyl-Diphosphate D-Isomerase (IPDDI), EC 5.3.3.2
   Isopentenyl diphosphate ⇌ Dimethylallyl diphosphate  (cytosol)
   Genes: Coprococcus_catus_GD7.fna_assembly.RAST.CDS.3295

Oxidative phosphorylation
1. Inorganic Diphosphatase (PPA), EC 3.6.1.1
   H2O + Diphosphate → H+ + 2 phosphate  (cytosol)
   Genes: Coprococcus_catus_GD7.fna_assembly.RAST.CDS.1268 or Coprococcus_catus_GD7.fna_assembly.RAST.CDS.1267

Histone phosphorylation
1. Protein-N(pai)-phosphohistidine:sugar N(pai)-phosphotransferase (PPHNPPT)
   galactitol + Protein N-pros-phosphohistidine → Galactitol 1-phosphate + Protein histidine  (cytosol)
   Genes: Coprococcus_catus_GD7.fna_assembly.RAST.CDS.657 or Coprococcus_catus_GD7.fna_assembly.RAST.CDS.657 or Coprococcus_catus_GD7.fna_assembly.RAST.CDS.657

Others
1. NADPH protein-disulfide oxidoreductase (PRODTHLOX)
   NADP+ + Protein dithiol ⇌ H+ + NADPH + Protein disulfide  (cytosol)
   Genes: Coprococcus_catus_GD7.fna_assembly.RAST.CDS.3220

Selenoamino acid metabolism
1. Selenophosphate Synthase (SELNPS), EC 2.7.9.3
   ATP + H2O + Selenide → AMP + phosphate + Selenophosphate  (cytosol)
   Genes: Coprococcus_catus_GD7.fna_assembly.RAST.CDS.1389

Lipopolysaccharide biosynthesis
1. dTDP-4-dehydrorhamnose reductase, reversible (TDPDRRr)
   dTDP-4-dehydro-6-deoxy-L-mannose(2-) + H+ + NADPH ⇌ dTDP-L-rhamnose + NADP+  (cytosol)
   Genes: Coprococcus_catus_GD7.fna_assembly.RAST.CDS.2797 or Coprococcus_catus_GD7.fna_assembly.RAST.CDS.406

ROS detoxification
1. hydrogen peroxide reductase (thioredoxin) (THIORDXi), EC 1.11.1.15, 1.11.1.16
   Hydrogen peroxide + Reduced thioredoxin → 2 H2O + Oxidized thioredoxin  (cytosol)
   Genes: Coprococcus_catus_GD7.fna_assembly.RAST.CDS.1006 or Coprococcus_catus_GD7.fna_assembly.RAST.CDS.324

Sulfur metabolism
1. Thioredoxin reductase (EC 1.8.1.9) (TRDRr)
   H+ + NADPH + Oxidized thioredoxin ⇌ NADP+ + Reduced thioredoxin  (cytosol)
   Genes: Coprococcus_catus_GD7.fna_assembly.RAST.CDS.2742 or Coprococcus_catus_GD7.fna_assembly.RAST.CDS.2741

CoA catabolism
1. ATP:Pantothenate 4-Phosphotransferase (r0679), EC 2.7.1.33
   N-[(R)-pantothenoyl]-L-cysteinate + ATP ⇌ N-((R)-4-Phosphopantothenoyl)-L-cysteine + ADP + H+  (cytosol)
   Genes: Coprococcus_catus_GD7.fna_assembly.RAST.CDS.191

G
1. bio1
   0.0071953 10-Formyltetrahydrofolate + 0.0071953 2-Demethylmenaquinone 8 + 0.0071953 5-Methyltetrahydrofolate + 0.0071953 acyl carrier protein + 0.0030956 Peptidoglycan polymer (n subunits) + 0.0071953 Adenosylcobalamin + 0.26756 L-alanine + 0.0071953 S-Adenosyl-L-methionine + 0.1934 L-arginine + 0.14833 L-asparagine + 0.14833 L-aspartate + 41.2914 ATP + 0.0071953 Biotin + 0.0071953 calcium(2+) + 0.0071953 Chloride + 0.025117 cardiolipin (tetraoctadecanoyl, n-C18:0) + 0.0071953 CoA + 0.0071953 Co2+ + 0.026124 CTP + 0.0071953 Cu2+ + 0.056954 L-cysteine + 0.015023 dATP + 0.011852 dCTP + 0.011852 dGTP + DNA replication + 0.015023 dTTP + 0.0071953 FAD + 0.0071953 Fe2+ + 0.0071953 Fe3+ + 0.0071953 FMN + 0.261 L-glutamine + 0.261 L-glutamate + 0.40933 Glycine + 0.0030956 glycerol teichoic acid (n=45), linked, unsubstituted + 0.0030956 glycerol teichoic acid (n=45), linked, D-ala substituted + 0.0030956 glycerol teichoic acid (n=45), linked, glucose substituted + 0.0071953 Reduced glutathione + 0.042403 GTP + 41.257 H+ + 0.081948 L-histidine + 0.27043 L-isoleucine + 0.0071953 potassium + 0.34746 L-leucine + 0.3237 L-lysine + 0.1135 L-methionine + 0.0071953 magnesium + 0.0071953 Mn2+ + 0.0071953 Menaquinone 8 + 0.0071953 NAD+ + 0.0071953 NADP+ + 0.025117 phosphatidylethanolamine (dioctadecanoyl, n-C18:0) + 0.025117 Phosphatidylglycerol (dioctadecanoyl, n-C18:0) + 0.17619 L-phenylalanine + 0.0071953 Protoheme + 0.16103 L-proline + Protein biosynthesis + 0.0071953 Putrescine + 0.0071953 Pyridoxal 5-phosphate + 0.0071953 Ubiquinone-8 + 0.0071953 Riboflavin + RNA transcription + 0.21675 L-serine + 0.0071953 Siroheme + 0.0071953 sulfate + 0.0071953 Spermidine + 0.0030956 Stearoyllipoteichoic acid (n=24), linked, unsubstituted + 0.0030956 Stearoyllipoteichoic acid (n=24), linked, N-acetyl-D-glucosamine + 0.0030956 Stearoyllipoteichoic acid (n=24), linked, D-alanine substituted + 0.0030956 Stearoyllipoteichoic acid (n=24), linked, glucose substituted + 0.0030956 minor teichoic acid (acetylgalactosamine glucose phosphate, n=30) + 0.0071953 5,6,7,8-Tetrahydrofolate + 0.0071953 Thiamine diphosphate + 0.18684 L-threonine + 0.054496 L-tryptophan + 0.11104 L-tyrosine + 0.0071953 UDP-N-acetyl-alpha-D-glucosamine(2-) + 0.0030956 Undecaprenyl diphosphate + 0.001806 UDP-D-glucuronate + 0.028225 UTP + 0.30772 L-valine + 0.0071953 Zinc → 0.012382 Peptidoglycan polymer (n-1 subunits) + 41.257 ADP + 0.0071953 apoprotein + Produced biomass + 0.0071953 Cobinamide + 0.0071953 5,6-Dimethylbenzimidazole + 45.354 H2O + 41.2498 phosphate + 0.1849 Diphosphate  (cytosol)